iABA974 (AzizBenA/iABA974_SoF1_GEM): Glycerophospholipid metabolism
Organism: an organism or community that the file does not name
93 reactions and 14 genes.
The model file names no subsystems; reactions are grouped by the subsystem or pathway that their identifiers have in BiGG, VMH, KEGG or MetaCyc, so a group may be only a fragment of its pathway.

1. 2-acyl-glycerophospho-glycerol acyltransferase (n-C12:0)
   2-Acyl-sn-glycero-3-phosphoglycerol (n-C12:0) + ATP + Dodecanoate (n-C12:0) -> AMP + Phosphatidylglycerol (didodecanoyl, n-C12:0) + Diphosphate  (cytosol)

2. 2-acyl-glycerophospho-glycerol acyltransferase (n-C14:1)
   2-Acyl-sn-glycero-3-phosphoglycerol (n-C14:1) + ATP + Tetradecenoate (n-C14:1) -> AMP + Phosphatidylglycerol (ditetradec-7-enoyl, n-C14:1) + Diphosphate  (cytosol)

3. 2-acyl-glycerophospho-glycerol acyltransferase (n-C18:0)
   2-Acyl-sn-glycero-3-phosphoglycerol (n-C18:0) + ATP + Octadecanoate (n-C18:0) -> AMP + Phosphatidylglycerol (dioctadecanoyl, n-C18:0) + Diphosphate  (cytosol)

4. Acyl-(acyl carrier protein):phosphate acyltransferase (C14:0)
   H+ + Myristoyl-ACP (n-C14:0ACP) + Phosphate -> Acyl carrier protein + Tetradecanoyl-phosphate (n-C14:0)  (cytosol)
   Genes: AAFOLC_14945

5. Acylphosphatase (C14:0)
   H2O + Tetradecanoyl-phosphate (n-C14:0) -> 2 H+ + Phosphate + Tetradecanoate (n-C14:0)  (cytosol)

6. 2-acyl-glycerophospho-glycerol acyltransferase (n-C14:0)
   2-Acyl-sn-glycero-3-phosphoglycerol (n-C14:0) + ATP + Tetradecanoate (n-C14:0) -> AMP + Phosphatidylglycerol (ditetradecanoyl, n-C14:0) + Diphosphate  (cytosol)

7. Acyl-(acyl carrier protein):phosphate acyltransferase (C16:0)
   H+ + Palmitoyl-ACP (n-C16:0ACP) + Phosphate -> Acyl carrier protein + Hexadecanoyl-phosphate (n-C16:0)  (cytosol)
   Genes: AAFOLC_14945

8. Acyl-phosphate:glycerol-3-phosphate acyltransferase (C16:0)
   Glycerol 3-phosphate + Hexadecanoyl-phosphate (n-C16:0) -> 1-hexadecanoyl-sn-glycerol 3-phosphate + H+ + Phosphate  (cytosol)
   Genes: AAFOLC_13060

9. 1-hexadecanoyl-sn-glycerol 3-phosphate O-acyltransferase (n-C16:0), EC 2.3.1.51
   1-hexadecanoyl-sn-glycerol 3-phosphate + Palmitoyl-ACP (n-C16:0ACP) -> Acyl carrier protein + 1,2-dihexadecanoyl-sn-glycerol 3-phosphate  (cytosol)
   Genes: AAFOLC_03885

10. CDP-diacylglycerol synthetase (n-C16:0), EC 2.7.7.41
   CTP + H+ + 1,2-dihexadecanoyl-sn-glycerol 3-phosphate -> CDP-1,2-dihexadecanoylglycerol + Diphosphate  (cytosol)

11. Phosphatidylglycerol synthase (n-C16:0), EC 2.7.8.5
   CDP-1,2-dihexadecanoylglycerol + Glycerol 3-phosphate -> CMP + H+ + Phosphatidylglycerophosphate (dihexadecanoyl, n-C16:0)  (cytosol)
   Genes: AAFOLC_09250 or AAFOLC_21865

12. Phosphatidylglycerol phosphate phosphatase (n-C16:0), EC 3.1.3.27
   H2O + Phosphatidylglycerophosphate (dihexadecanoyl, n-C16:0) -> Phosphatidylglycerol (dihexadecanoyl, n-C16:0) + Phosphate  (cytosol)

13. Phosphatidylserine syntase (n-C16:0), EC 2.7.8.8
   CDP-1,2-dihexadecanoylglycerol + L-Serine -> CMP + H+ + Phosphatidylserine (dihexadecanoyl, n-C16:0)  (cytosol)
   Genes: AAFOLC_17470

14. Phosphatidylserine decarboxylase (n-C16:0), EC 4.1.1.65
   H+ + Phosphatidylserine (dihexadecanoyl, n-C16:0) -> CO2 + Phosphatidylethanolamine (dihexadecanoyl, n-C16:0)  (cytosol)
   Genes: AAFOLC_17475

15. Acyl-(acyl carrier protein):phosphate acyltransferase (C18:1)
   H+ + Cis-octadec-11-enoyl-[acyl-carrier protein] (n-C18:1) + Phosphate -> Acyl carrier protein + Octadecanoyl-phosphate (n-C18:1)  (cytosol)
   Genes: AAFOLC_14945

16. Acyl-phosphate:glycerol-3-phosphate acyltransferase (C18:1)
   Glycerol 3-phosphate + Octadecanoyl-phosphate (n-C18:1) -> 1-octadec-11-enoyl-sn-glycerol 3-phosphate + H+ + Phosphate  (cytosol)
   Genes: AAFOLC_13060

17. 1-octadec-7-enoyl-sn-glycerol 3-phosphate O-acyltransferase (n-C18:1), EC 2.3.1.51
   1-octadec-11-enoyl-sn-glycerol 3-phosphate + Cis-octadec-11-enoyl-[acyl-carrier protein] (n-C18:1) -> Acyl carrier protein + 1,2-dioctadec-11-enoyl-sn-glycerol 3-phosphate  (cytosol)
   Genes: AAFOLC_03885

18. CDP-diacylglycerol synthetase (n-C18:1), EC 2.7.7.41
   CTP + H+ + 1,2-dioctadec-11-enoyl-sn-glycerol 3-phosphate -> CDP-1,2-dioctadec-11-enoylglycerol + Diphosphate  (cytosol)

19. Phosphatidylglycerol synthase (n-C18:1), EC 2.7.8.5
   CDP-1,2-dioctadec-11-enoylglycerol + Glycerol 3-phosphate -> CMP + H+ + Phosphatidylglycerophosphate (dioctadec-11-enoyl, n-C18:1)  (cytosol)
   Genes: AAFOLC_09250

20. Phosphatidylglycerol phosphate phosphatase (n-C18:1), EC 3.1.3.27
   H2O + Phosphatidylglycerophosphate (dioctadec-11-enoyl, n-C18:1) -> Phosphatidylglycerol (dioctadec-11-enoyl, n-C18:1) + Phosphate  (cytosol)

21. Phosphatidylserine syntase (n-C18:1), EC 2.7.8.8
   CDP-1,2-dioctadec-11-enoylglycerol + L-Serine -> CMP + H+ + Phosphatidylserine (dioctadec-11-enoyl, n-C18:1)  (cytosol)

22. Phosphatidylserine decarboxylase (n-C18:1), EC 4.1.1.65
   H+ + Phosphatidylserine (dioctadec-11-enoyl, n-C18:1) -> CO2 + Phosphatidylethanolamine (dioctadec-11-enoyl, n-C18:1)  (cytosol)
   Genes: AAFOLC_17475

23. Aldose reductase (acetol)
   Acetol cytosol + H+ + NADH -> (R)-Propane-1,2-diol + NAD+  (cytosol)
   Genes: AAFOLC_02815

24. Diacylglycerol kinase (n-C12:0)
   1,2-Diacyl-sn-glycerol (didodecanoyl, n-C12:0) + ATP -> ADP + H+ + 1,2-didodecanoyl-sn-glycerol 3-phosphate  (cytosol)

25. CDP-diacylglycerol synthetase (n-C12:0), EC 2.7.7.41
   CTP + H+ + 1,2-didodecanoyl-sn-glycerol 3-phosphate -> CDP-1,2-didodecanoylglycerol + Diphosphate  (cytosol)

26. Phosphatidylglycerol synthase (n-C12:0), EC 2.7.8.5
   CDP-1,2-didodecanoylglycerol + Glycerol 3-phosphate -> CMP + H+ + Phosphatidylglycerophosphate (didodecanoyl, n-C12:0)  (cytosol)
   Genes: AAFOLC_09250

27. Diacylglycerol kinase (n-C14:0)
   1,2-Diacyl-sn-glycerol (ditetradecanoyl, n-C14:0) + ATP -> ADP + H+ + 1,2-ditetradecanoyl-sn-glycerol 3-phosphate  (cytosol)

28. CDP-diacylglycerol synthetase (n-C14:0), EC 2.7.7.41
   CTP + H+ + 1,2-ditetradecanoyl-sn-glycerol 3-phosphate -> CDP-1,2-ditetradecanoylglycerol + Diphosphate  (cytosol)

29. Phosphatidylglycerol synthase (n-C14:0)
   CDP-1,2-ditetradecanoylglycerol + Glycerol 3-phosphate -> CMP + H+ + Phosphatidylglycerophosphate (ditetradecanoyl, n-C14:0)  (cytosol)
   Genes: AAFOLC_09250

30. Diacylglycerol kinase (n-C14:1)
   1,2-Diacyl-sn-glycerol (ditetradec-7-enoyl, n-C14:1) + ATP -> ADP + H+ + 1,2-ditetradec-7-enoyl-sn-glycerol 3-phosphate  (cytosol)

31. CDP-diacylglycerol synthetase (n-C14:1), EC 2.7.7.41
   CTP + H+ + 1,2-ditetradec-7-enoyl-sn-glycerol 3-phosphate -> CDP-1,2-ditetradec-7-enoylglycerol + Diphosphate  (cytosol)

32. Phosphatidylglycerol synthase (n-C14:1)
   CDP-1,2-ditetradec-7-enoylglycerol + Glycerol 3-phosphate -> CMP + H+ + Phosphatidylglycerophosphate (ditetradec-7-enoyl, n-C14:1)  (cytosol)
   Genes: AAFOLC_09250

33. Diacylglycerol kinase (n-C16:0), EC 2.7.1.107
   1,2-Diacyl-sn-glycerol (dihexadecanoyl, n-C16:0) + ATP -> ADP + H+ + 1,2-dihexadecanoyl-sn-glycerol 3-phosphate  (cytosol)
   Genes: AAFOLC_00425

34. Diacylglycerol kinase (n-C16:1)
   1,2-Diacyl-sn-glycerol (dihexadec-9-enoyl, n-C16:1) + ATP -> ADP + H+ + 1,2-dihexadec-9-enoyl-sn-glycerol 3-phosphate  (cytosol)

35. CDP-diacylglycerol synthetase (n-C16:1), EC 2.7.7.41
   CTP + H+ + 1,2-dihexadec-9-enoyl-sn-glycerol 3-phosphate -> CDP-1,2-dihexadec-9-enoylglycerol + Diphosphate  (cytosol)

36. Phosphatidylglycerol synthase (n-C16:1), EC 2.7.8.5
   CDP-1,2-dihexadec-9-enoylglycerol + Glycerol 3-phosphate -> CMP + H+ + Phosphatidylglycerophosphate (dihexadec-9-enoyl, n-C16:1)  (cytosol)
   Genes: AAFOLC_09250

37. Diacylglycerol kinase (n-C18:0)
   1,2-Diacyl-sn-glycerol (dioctadecanoyl, n-C18:0) + ATP -> ADP + H+ + 1,2-dioctadecanoyl-sn-glycerol 3-phosphate  (cytosol)

38. CDP-diacylglycerol synthetase (n-C18:0), EC 2.7.7.41
   CTP + H+ + 1,2-dioctadecanoyl-sn-glycerol 3-phosphate -> CDP-1,2-dioctadecanoylglycerol + Diphosphate  (cytosol)

39. Phosphatidylglycerol synthase (n-C18:0), EC 2.7.8.5
   CDP-1,2-dioctadecanoylglycerol + Glycerol 3-phosphate -> CMP + H+ + Phosphatidylglycerophosphate (dioctadecanoyl, n-C18:0)  (cytosol)
   Genes: AAFOLC_09250

40. Diacylglycerol kinase (n-C18:1)
   1,2-Diacyl-sn-glycerol (dioctadec-11-enoyl, n-C18:1) + ATP -> ADP + H+ + 1,2-dioctadec-11-enoyl-sn-glycerol 3-phosphate  (cytosol)

41. Lysophospholipase L2 (2-acylglycerophosphoethanolamine, n-C16:0), EC 3.1.1.5
   2-Acyl-sn-glycero-3-phosphoethanolamine (n-C16:0) + H2O -> Sn-Glycero-3-phosphoethanolamine + H+ + Hexadecanoate (n-C16:0)  (cytosol)
   Genes: AAFOLC_05535

42. Glycerophosphodiester phosphodiesterase (Glycerophosphoethanolamine), EC 3.1.4.2, 3.1.4.46
   Sn-Glycero-3-phosphoethanolamine + H2O -> Ethanolamine + Glycerol 3-phosphate + H+  (cytosol)

43. Glycerol 3 phosphate dehydrogenase  NAD, EC 1.1.1.8, 1.1.1.94
   Dihydroxyacetone phosphate + H+ + NADH <-> Glycerol 3-phosphate + NAD+  (cytosol)
   Genes: AAFOLC_07550

44. Glycerol 3 phosphate dehydrogenase  menaquinone 7
   Glycerol 3-phosphate + Menaquinone 7 -> Dihydroxyacetone phosphate + Menaquinol 7  (cytosol)
   Genes: AAFOLC_08110

45. Lysophospholipase L2 (2-acylglycerophosphoethanolamine, n-C16:1)
   2-Acyl-sn-glycero-3-phosphoethanolamine (n-C16:1) + H2O -> Sn-Glycero-3-phosphoethanolamine + H+ + Hexadecenoate (n-C16:1)  (cytosol)
   Genes: AAFOLC_05535

46. Lysophospholipase L2 (2-acylglycerophosphoethanolamine, n-C18:1)
   2-Acyl-sn-glycero-3-phosphoethanolamine (n-C18:1) + H2O -> Sn-Glycero-3-phosphoethanolamine + H+ + Octadecenoate (n-C18:1)  (cytosol)
   Genes: AAFOLC_05535

47. Lysophospholipase L2 (2-acylglycerophosphoglycerol, n-C16:0)
   2-Acyl-sn-glycero-3-phosphoglycerol (n-C16:0) + H2O -> Glycerophosphoglycerol + H+ + Hexadecanoate (n-C16:0)  (cytosol)
   Genes: AAFOLC_05535

48. Glycerophosphodiester phosphodiesterase (Glycerophosphoglycerol), EC 3.1.4.46
   Glycerophosphoglycerol + H2O -> Glycerol 3-phosphate + Glycerol + H+  (cytosol)

49. Lysophospholipase L2 (2-acylglycerophosphoglycerol, n-C16:1)
   2-Acyl-sn-glycero-3-phosphoglycerol (n-C16:1) + H2O -> Glycerophosphoglycerol + H+ + Hexadecenoate (n-C16:1)  (cytosol)
   Genes: AAFOLC_05535

50. Lysophospholipase L2 (2-acylglycerophosphoglycerol, n-C18:1)
   2-Acyl-sn-glycero-3-phosphoglycerol (n-C18:1) + H2O -> Glycerophosphoglycerol + H+ + Octadecenoate (n-C18:1)  (cytosol)
   Genes: AAFOLC_05535

51. Phosphatidylglycerol phosphate phosphatase (periplasm, n-C14:0), EC 3.1.3.27
   H2O + Phosphatidylglycerophosphate (didodecanoyl, n-C12:0) -> Phosphatidylglycerol (didodecanoyl, n-C12:0) + Phosphate  (periplasm)

52. Cardiolipin synthase (periplasmic, n-C12:0)
   2 Phosphatidylglycerol (didodecanoyl, n-C12:0) <-> Cardiolipin (tetradodecanoyl, n-C12:0) + Glycerol  (periplasm)
   Genes: AAFOLC_11205

53. Cardiolipin hydrolase (periplasm, n-C12:0)
   Cardiolipin (tetradodecanoyl, n-C12:0) + H2O -> H+ + 1,2-didodecanoyl-sn-glycerol 3-phosphate + Phosphatidylglycerol (didodecanoyl, n-C12:0)  (periplasm)

54. Phosphatidate phosphatase (periplasmic, n-C12:0)
   H2O + 1,2-didodecanoyl-sn-glycerol 3-phosphate -> 1,2-Diacyl-sn-glycerol (didodecanoyl, n-C12:0) + Phosphate  (periplasm)

55. Phospholipase A1 (phosphatidylglycerol, n-C12:0) (periplasm)
   H2O + Phosphatidylglycerol (didodecanoyl, n-C12:0) -> 2-Acyl-sn-glycero-3-phosphoglycerol (n-C12:0) + Dodecanoate (n-C12:0) + H+  (periplasm)

56. Cardiolipin synthase (periplasmic, n-C14:0)
   2 Phosphatidylglycerol (ditetradecanoyl, n-C14:0) <-> Cardiolipin (tetratetradecanoyl, n-C14:0) + Glycerol  (periplasm)
   Genes: AAFOLC_11205

57. Cardiolipin hydrolase (periplasm, n-C14:0)
   Cardiolipin (tetratetradecanoyl, n-C14:0) + H2O -> H+ + 1,2-ditetradecanoyl-sn-glycerol 3-phosphate + Phosphatidylglycerol (ditetradecanoyl, n-C14:0)  (periplasm)

58. Phosphatidate phosphatase (periplasmic, n-C14:0)
   H2O + 1,2-ditetradecanoyl-sn-glycerol 3-phosphate -> 1,2-Diacyl-sn-glycerol (ditetradecanoyl, n-C14:0) + Phosphate  (periplasm)

59. Phospholipase A1 (phosphatidylglycerol, n-C14:0) (periplasm)
   H2O + Phosphatidylglycerol (ditetradecanoyl, n-C14:0) -> 2-Acyl-sn-glycero-3-phosphoglycerol (n-C14:0) + H+ + Tetradecanoate (n-C14:0)  (periplasm)

60. Cardiolipin synthase (periplasmic, n-C14:1)
   2 Phosphatidylglycerol (ditetradec-7-enoyl, n-C14:1) <-> Cardiolipin (tetratetradec-7-enoyl, n-C14:1) + Glycerol  (periplasm)
   Genes: AAFOLC_11205

61. Cardiolipin hydrolase (periplasm, n-C14:1)
   Cardiolipin (tetratetradec-7-enoyl, n-C14:1) + H2O -> H+ + 1,2-ditetradec-7-enoyl-sn-glycerol 3-phosphate + Phosphatidylglycerol (ditetradec-7-enoyl, n-C14:1)  (periplasm)

62. Phosphatidate phosphatase (periplasmic, n-C14:1)
   H2O + 1,2-ditetradec-7-enoyl-sn-glycerol 3-phosphate -> 1,2-Diacyl-sn-glycerol (ditetradec-7-enoyl, n-C14:1) + Phosphate  (periplasm)

63. Phospholipase A1 (phosphatidylglycerol, n-C14:1) (periplasm)
   H2O + Phosphatidylglycerol (ditetradec-7-enoyl, n-C14:1) -> 2-Acyl-sn-glycero-3-phosphoglycerol (n-C14:1) + H+ + Tetradecenoate (n-C14:1)  (periplasm)

64. Cardiolipin synthase (periplasmic, n-C16:0)
   2 Phosphatidylglycerol (dihexadecanoyl, n-C16:0) <-> Cardiolipin (tetrahexadecanoyl, n-C16:0) + Glycerol  (periplasm)
   Genes: AAFOLC_11205

65. Cardiolipin hydrolase (periplasm, n-C16:0)
   Cardiolipin (tetrahexadecanoyl, n-C16:0) + H2O -> H+ + 1,2-dihexadecanoyl-sn-glycerol 3-phosphate + Phosphatidylglycerol (dihexadecanoyl, n-C16:0)  (periplasm)

66. Phosphatidate phosphatase (periplasmic, n-C16:0), EC 3.1.3.4
   H2O + 1,2-dihexadecanoyl-sn-glycerol 3-phosphate -> 1,2-Diacyl-sn-glycerol (dihexadecanoyl, n-C16:0) + Phosphate  (periplasm)

67. Phospholipase A1 (phosphatidylglycerol, n-C16:0) (periplasm)
   H2O + Phosphatidylglycerol (dihexadecanoyl, n-C16:0) -> 2-Acyl-sn-glycero-3-phosphoglycerol (n-C16:0) + H+ + Hexadecanoate (n-C16:0)  (periplasm)

68. Cardiolipin synthase (periplasmic, n-C16:1)
   2 Phosphatidylglycerol (dihexadec-9-enoyl, n-C16:1) <-> Cardiolipin (tetrahexadec-9-enoyl, n-C16:1) + Glycerol  (periplasm)
   Genes: AAFOLC_11205

69. Cardiolipin hydrolase (periplasm, n-C16:1)
   Cardiolipin (tetrahexadec-9-enoyl, n-C16:1) + H2O -> H+ + 1,2-dihexadec-9-enoyl-sn-glycerol 3-phosphate + Phosphatidylglycerol (dihexadec-9-enoyl, n-C16:1)  (periplasm)

70. Phosphatidate phosphatase (periplasmic, n-C16:1)
   H2O + 1,2-dihexadec-9-enoyl-sn-glycerol 3-phosphate -> 1,2-Diacyl-sn-glycerol (dihexadec-9-enoyl, n-C16:1) + Phosphate  (periplasm)

71. Phospholipase A1 (phosphatidylglycerol, n-C16:1) (periplasm)
   H2O + Phosphatidylglycerol (dihexadec-9-enoyl, n-C16:1) -> 2-Acyl-sn-glycero-3-phosphoglycerol (n-C16:1) + H+ + Hexadecenoate (n-C16:1)  (periplasm)

72. Cardiolipin synthase (periplasmic, n-C18:0)
   2 Phosphatidylglycerol (dioctadecanoyl, n-C18:0) <-> Cardiolipin (tetraoctadecanoyl, n-C18:0) + Glycerol  (periplasm)
   Genes: AAFOLC_11205

73. Cardiolipin hydrolase (periplasm, n-C18:0)
   Cardiolipin (tetraoctadecanoyl, n-C18:0) + H2O -> H+ + 1,2-dioctadecanoyl-sn-glycerol 3-phosphate + Phosphatidylglycerol (dioctadecanoyl, n-C18:0)  (periplasm)

74. Phosphatidate phosphatase (periplasmic, n-C18:0)
   H2O + 1,2-dioctadecanoyl-sn-glycerol 3-phosphate -> 1,2-Diacyl-sn-glycerol (dioctadecanoyl, n-C18:0) + Phosphate  (periplasm)

75. Phospholipase A1 (phosphatidylglycerol, n-C18:0) (periplasm)
   H2O + Phosphatidylglycerol (dioctadecanoyl, n-C18:0) -> 2-Acyl-sn-glycero-3-phosphoglycerol (n-C18:0) + H+ + Octadecanoate (n-C18:0)  (periplasm)

76. Cardiolipin synthase (periplasmic, n-C18:1)
   2 Phosphatidylglycerol (dioctadec-11-enoyl, n-C18:1) <-> Cardiolipin (tetraoctadec-11-enoyl, n-C18:1) + Glycerol  (periplasm)
   Genes: AAFOLC_11205

77. Cardiolipin hydrolase (periplasm, n-C18:1)
   Cardiolipin (tetraoctadec-11-enoyl, n-C18:1) + H2O -> H+ + 1,2-dioctadec-11-enoyl-sn-glycerol 3-phosphate + Phosphatidylglycerol (dioctadec-11-enoyl, n-C18:1)  (periplasm)

78. Phosphatidate phosphatase (periplasmic, n-C18:1)
   H2O + 1,2-dioctadec-11-enoyl-sn-glycerol 3-phosphate -> 1,2-Diacyl-sn-glycerol (dioctadec-11-enoyl, n-C18:1) + Phosphate  (periplasm)

79. Phospholipase A2 (phosphatidate, n-C18:1) (periplasm)
   H2O + 1,2-dioctadec-11-enoyl-sn-glycerol 3-phosphate -> 1-octadec-11-enoyl-sn-glycerol 3-phosphate + H+ + Octadecenoate (n-C18:1)  (periplasm)

80. Lysophospholipase L1 (2-acylglycerophosphotidate, n-C18:1) (periplasm)
   1-octadec-11-enoyl-sn-glycerol 3-phosphate + H2O -> Glycerol 3-phosphate + H+ + Octadecenoate (n-C18:1)  (periplasm)

81. Phospholipase A1 (phosphatidylglycerol, n-C18:1) (periplasm)
   H2O + Phosphatidylglycerol (dioctadec-11-enoyl, n-C18:1) -> 2-Acyl-sn-glycero-3-phosphoglycerol (n-C18:1) + H+ + Octadecenoate (n-C18:1)  (periplasm)

82. Phospholipase A2 (phosphatidylglycerol, n-C18:1) (periplasm)
   H2O + Phosphatidylglycerol (dioctadec-11-enoyl, n-C18:1) -> 1-Acyl-sn-glycero-3-phosphoglycerol (n-C18:1) + H+ + Octadecenoate (n-C18:1)  (periplasm)

83. Lysophospholipase L1  2 acylglycerophosphoglycerol  n C181   periplasm
   1-Acyl-sn-glycero-3-phosphoglycerol (n-C18:1) + H2O -> Glycerophosphoglycerol + H+ + Vaccenic acid  (periplasm)
   Genes: AAFOLC_02805

84. Phosphatidylglycerol phosphate phosphatase (periplasm, n-C14:0)
   H2O + Phosphatidylglycerophosphate (ditetradecanoyl, n-C14:0) -> Phosphatidylglycerol (ditetradecanoyl, n-C14:0) + Phosphate  (periplasm)

85. Phosphatidylglycerol phosphate phosphatase (periplasm, n-C14:1)
   H2O + Phosphatidylglycerophosphate (ditetradec-7-enoyl, n-C14:1) -> Phosphatidylglycerol (ditetradec-7-enoyl, n-C14:1) + Phosphate  (periplasm)

86. Phosphatidylglycerol phosphate phosphatase (periplasm, n-C16:0), EC 3.1.3.27
   H2O + Phosphatidylglycerophosphate (dihexadecanoyl, n-C16:0) -> Phosphatidylglycerol (dihexadecanoyl, n-C16:0) + Phosphate  (periplasm)

87. Phosphatidylglycerol phosphate phosphatase (periplasm, n-C16:1), EC 3.1.3.27
   H2O + Phosphatidylglycerophosphate (dihexadec-9-enoyl, n-C16:1) -> Phosphatidylglycerol (dihexadec-9-enoyl, n-C16:1) + Phosphate  (periplasm)

88. Phosphatidylglycerol phosphate phosphatase (periplasm, n-C18:0), EC 3.1.3.27
   H2O + Phosphatidylglycerophosphate (dioctadecanoyl, n-C18:0) -> Phosphatidylglycerol (dioctadecanoyl, n-C18:0) + Phosphate  (periplasm)

89. Phosphatidylglycerol phosphate phosphatase (periplasm, n-C18:1), EC 3.1.3.27
   H2O + Phosphatidylglycerophosphate (dioctadec-11-enoyl, n-C18:1) -> Phosphatidylglycerol (dioctadec-11-enoyl, n-C18:1) + Phosphate  (periplasm)

90. Phospholipase A1 (phosphatidylethanolamine, n-C16:1) (periplasm)
   H2O + Phosphatidylethanolamine (dihexadec-9enoyl, n-C16:1) -> 2-Acyl-sn-glycero-3-phosphoethanolamine (n-C16:1) + H+ + Hexadecenoate (n-C16:1)  (periplasm)

91. Phospholipase A1 (phosphatidylethanolamine, n-C18:1) (periplasm)
   H2O + Phosphatidylethanolamine (dioctadec-11-enoyl, n-C18:1) -> 2-Acyl-sn-glycero-3-phosphoethanolamine (n-C18:1) + H+ + Octadecenoate (n-C18:1)  (periplasm)

92. Phospholipase A2 (phosphatidylethanolamine, n-C18:1) (periplasm)
   H2O + Phosphatidylethanolamine (dioctadec-11-enoyl, n-C18:1) -> 1-Acyl-sn-glycero-3-phosphoethanolamine (n-C18:1) + H+ + Octadecenoate (n-C18:1)  (periplasm)

93. Lysophospholipase L1  2 acylglycerophosphoethanolamine  n C181   periplasm
   1-Acyl-sn-glycero-3-phosphoethanolamine (n-C18:1) + H2O -> Sn-Glycero-3-phosphoethanolamine + H+ + Vaccenic acid  (periplasm)
   Genes: AAFOLC_02805

Genes: AAFOLC_14945, AAFOLC_03885, AAFOLC_02815, AAFOLC_13060, AAFOLC_11205, AAFOLC_00425, AAFOLC_07550, AAFOLC_08110, AAFOLC_02805, AAFOLC_05535, AAFOLC_09250, AAFOLC_21865, AAFOLC_17475, AAFOLC_17470